GCA_025147485.1 (dienerlab/2026_strain_course): UTP and CTP dephosphorylation II
Organism: an organism or community that the file does not name
4 reactions and 5 genes.

1. ATP phosphohydrolase (protein-secreting), EC 7.1.2.2
   H2O + ATP -> H+ + ADP + Phosphate  (cytosol)
   Genes: CP102263_1_2804 or CP102263_1_3194 or CP102263_1_2379

2. UTP:ammonia ligase(ADP-forming), EC 6.3.4.2
   ATP + NH3 + UTP -> 2 H+ + ADP + Phosphate + CTP  (cytosol)
   Genes: CP102263_1_2786

3. UTP:L-glutamine amido-ligase (ADP-forming), EC 6.3.4.2
   H2O + ATP + L-Glutamine + UTP -> 2 H+ + ADP + Phosphate + L-Glutamate + CTP  (cytosol)
   Genes: CP102263_1_2786

4. rxn13771, EC 3.6.1.54
   2 H+ + 2 NADH + O2 -> 2 H2O + 2 NAD  (cytosol)
   Genes: CP102263_1_492

Genes: CP102263_1_2804, CP102263_1_3194, CP102263_1_2379, CP102263_1_2786, CP102263_1_492